Butanoate metabolism in Peptoniphilus duerdenii ATCC BAA-1640
Subsystem of 862517.3 (emmamglass/ProbioticsAndWomensHealth), a genome-scale metabolic model of Peptoniphilus duerdenii ATCC BAA-1640. It holds 3 reactions and 2 genes.
The model file names no subsystems; reactions are grouped by the subsystem or pathway that their identifiers have in BiGG, VMH, KEGG or MetaCyc, so a group may be only a fragment of its pathway.
The model names genes by KEGG entries, such as phar:NCTC13077_00213. These are probably homologs, not this organism's own genes.

1. rxn02527 (rxn02527_c), EC 1.1.1.-
   Butanal + NADH + H+ ⇌ n-Butanol + NAD  (cytosol)
   Genes: phar:NCTC13077_00213

2. ENZRXN-201-RXN (rxn19673_c), EC 1.1.1.-
   NADPH + H+ + Butanal ⇌ NADP + n-Butanol  (cytosol)
   Genes: phar:NCTC13077_00213

3. RXN-8889 (rxn25216_c), EC 2.8.3.-
   4-Hydroxybutanoate + Acetyl-CoA ⇌ 4-Hydroxybutyryl-CoA + Acetate  (cytosol)
   Genes: ped:ING2D1G_0382